One subsystem of Lactobacillus paracasei subsp. paracasei JCM 8130 (Tjmoutinho/Lactobacillus), a genome-scale metabolic model of Lacticaseibacillus paracasei subsp. paracasei ATCC 25302 = DSM 5622 = JCM 8130: 4 reactions and 6 genes.
The model file names no subsystems; reactions are grouped by the subsystem or pathway that their identifiers have in BiGG, VMH, KEGG or MetaCyc, so a group may be only a fragment of its pathway.

reaction | equation | compartment | EC | gene rule | PMID
D-arabino-hex-3-ulose-6-phosphate isomerase | D-arabino-6-Phospho-hex-3-ulose <-> D-fructose-6-phosphate | cytosol | 5.3.1.27 | 1226298_._3_._peg_._366 | -
ATP:D-fructose-6-phosphate 1-phosphotransferase | ATP + D-fructose-6-phosphate <-> ADP + H+ + D-fructose-1,6-bisphosphate | cytosol | 2.7.1.11 | 1226298_._3_._peg_._1340 or 1226298_._3_._peg_._1177 | -
D-Fructose-1,6-bisphosphate 1-phosphohydrolase | H2O + D-fructose-1,6-bisphosphate -> Phosphate + D-fructose-6-phosphate | cytosol | 3.1.3.11 | 1226298_._3_._peg_._2064 or 1226298_._3_._peg_._1178 | -
D-fructose-1,6-bisphosphate D-glyceraldehyde-3-phosphate-lyase (glycerone-phosphate-forming) | D-fructose-1,6-bisphosphate <-> Glycerone-phosphate + Glyceraldehyde3-phosphate | cytosol | 4.1.2.13 | 1226298_._3_._peg_._417 | -

Genes: 1226298_._3_._peg_._1340, 1226298_._3_._peg_._1177, 1226298_._3_._peg_._2064, 1226298_._3_._peg_._1178, 1226298_._3_._peg_._417, 1226298_._3_._peg_._366

Subsystem: Methane metabolism